AGORA2 Escherichia coli PA42: Reactions with no subsystem
Organism: Escherichia coli PA42
36 reactions and 14 genes.

1. ATP synthase (four protons for one ATP), periplasmatic (ATPS4pp)
   ADP [cytosol] + 4 proton [periplasm] + hydrogenphosphate [cytosol] -> ATP [cytosol] + Water [cytosol] + 3 proton [cytosol]

2. cytochrome oxidase bd (ubiquinol-8: 2 protons), periplasmatic (CYTBDpp)
   2 proton [cytosol] + 0.5 O2 [cytosol] + Ubiquinol-8 [cytosol] -> Water [cytosol] + 2 proton [periplasm] + Ubiquinone-8 [cytosol]

3. formate dehydrogenase (quinone-8: 2 protons), periplasmatic (FDH2pp)
   Formate [cytosol] + 3 proton [cytosol] + Ubiquinone-8 [cytosol] -> Carbon dioxide [cytosol] + 2 proton [periplasm] + Ubiquinol-8 [cytosol]

4. FMNH2-dependent monooxygenase (FDMO), EC 1.14.14.5
   Reduced FMN + Isethionic acid + O2 -> FMN + glycolaldehyde + Water + proton + Sulfite  (cytosol)
   Genes: ECPA42_RS19270

5. FMNH2-dependent monooxygenase (methanesulfonate) (FDMO2), EC 1.14.14.34, 1.14.14.5, 1.14.14.
   Reduced FMN + methanesulfonate + O2 -> formaldehyde + FMN + Water + proton + Sulfite  (cytosol)
   Genes: ECPA42_RS19270

6. FMNH2-dependent monooxygenase (ethanesulfonate) (FDMO3)
   ethanesulfonate + Reduced FMN + O2 -> Acetaldehyde + FMN + Water + proton + Sulfite  (cytosol)
   Genes: ECPA42_RS19270

7. FMNH2-dependent monooxygenase (butanesulfonate) (FDMO4), EC 1.14.14.5
   butanesulfonate + Reduced FMN + O2 -> Butanal + FMN + Water + proton + Sulfite  (cytosol)
   Genes: ECPA42_RS19270

8. FMN-dependent monooxygenase (hexanesulfonate) (FDMO5)
   Reduced FMN + hexanesulfonate + O2 -> FMN + Water + proton + hexanal + Sulfite  (cytosol)
   Genes: ECPA42_RS19270

9. FMNH2-dependent monooxygenase (sulfoacetate) (FDMO6)
   Reduced FMN + O2 + sulfoacetate -> FMN + glyoxylate + Water + proton + Sulfite  (cytosol)
   Genes: ECPA42_RS19270

10. frdo (FRDO), EC 1.18.1.2
   Reduced ferredoxin + Nicotinamide adenine dinucleotide phosphate -> Oxidized ferredoxin + proton + Nicotinamide adenine dinucleotide phosphate - reduced  (cytosol)
   Genes: ECPA42_RS01715

11. hydrogen:ferredoxin oxidoreductase (HYD4), EC 1.12.7.2
   Reduced ferredoxin -> Oxidized ferredoxin + Hydrogen  (cytosol)

12. hydrogenase (ubiquinone-8: 2 protons), periplasmatic (HYD1pp)
   Hydrogen [cytosol] + 2 proton [cytosol] + Ubiquinone-8 [cytosol] -> 2 proton [periplasm] + Ubiquinol-8 [cytosol]

13. Hydrogenase (menaquinone8: 2 protons), periplasmatic (HYD2pp)
   Hydrogen [cytosol] + 2 proton [cytosol] + Menaquinone 8 [cytosol] -> 2 proton [periplasm] + Menaquinol 8 [cytosol]

14. Cytochrome oxidase, proton pump (Menaquinol), periplasmatic (CYOmqpp)
   4 proton [cytosol] + Menaquinol 8 [cytosol] + 0.5 O2 [cytosol] -> Water [cytosol] + 4 proton [periplasm] + Menaquinone 8 [cytosol]

15. NADH dehydrogenase (menaquinone-8 & 0 protons) (NADH10), EC 1.6.5.3
   proton + Menaquinone 8 + Nicotinamide adenine dinucleotide - reduced -> Menaquinol 8 + Nicotinamide adenine dinucleotide  (cytosol)
   Genes: ECPA42_RS17415

16. cytochrome oxidase bd (menaquinol-8: 2 protons), periplasmatic (CYTBD2pp)
   2 proton [cytosol] + Menaquinol 8 [cytosol] + 0.5 O2 [cytosol] -> Water [cytosol] + 2 proton [periplasm] + Menaquinone 8 [cytosol]

17. bio1
   0.0079397 10-Formyltetrahydrofolate + 0.0079397 2-Demethylmenaquinone 8 + 0.0079397 5-Methyltetrahydrofolate + 0.0079397 acyl carrier protein + 0.0018061 Peptidoglycan polymer (n subunits) + 0.0079397 Adenosylcobalamin + 0.26756 L-alanine + 0.0079397 S-Adenosyl-L-methionine + 0.1934 L-arginine + 0.14833 L-asparagine + 0.14833 L-aspartate + 41.2914 ATP + 0.0079397 calcium(2+) + 0.0079397 Chloride + 0.0085871 cardiolipin (tetraoctadecanoyl, n-C18:0) + 0.0085871 cardiolipin (14-methyl-hexadecanoyl, anteiso-C17) + 0.0085871 cardiolipin (15-methyl-hexadecanoyl, iso-C17) + 0.0079397 Coenzyme A + 0.0079397 Co2+ + 0.025039 core oligosaccharide lipid A + 0.026124 CTP + 0.0079397 Cu2+ + 0.056954 L-cysteine + 0.013356 dATP + 0.013517 dCTP + 0.013517 dGTP + DNA replication + 0.013356 dTTP + 0.0079397 Flavin adenine dinucleotide oxidized + 0.0079397 Fe2+ + 0.0079397 Fe3+ + 0.261 L-glutamine + 0.261 L-glutamate + 0.40933 Glycine + 0.0079397 Reduced glutathione + 0.042403 GTP + 41.257 proton + 0.081948 L-histidine + 0.27043 L-isoleucine + 0.0079397 potassium + 0.02504 KDO(2)-lipid IV(A) with laurate + 0.34746 L-leucine + 0.3237 L-lysine + 0.1135 L-methionine + 0.0079397 magnesium + 0.0079397 Mn2+ + 0.0079397 Menaquinone 8 + 0.0079397 Nicotinamide adenine dinucleotide + 0.0079397 Nicotinamide adenine dinucleotide phosphate + 0.0085871 phosphatidylethanolamine (dioctadecanoyl, n-C18:0) + 0.0085871 Phosphatidylethanolamine (14-methyl-hexadecanoyl, anteiso-C17) + 0.0085871 Phosphatidylethanolamine (15-methyl-hexadecanoyl, iso-C17) + 0.0085871 Phosphatidylglycerol (dioctadecanoyl, n-C18:0) + 0.0085871 Phosphatidylglycerol (14-methyl-hexadecanoyl, anteiso-C17) + 0.0085871 Phosphatidylglycerol (15-methyl-hexadecanoyl, iso-C17) + 0.17619 L-phenylalanine + 0.0079397 Protoheme + 0.16103 L-proline + Protein biosynthesis + 0.0079397 Putrescine + 0.0079397 Pyridoxal 5-phosphate + 0.0079397 Ubiquinone-8 + 0.0079397 Riboflavin + RNA transcription + 0.21675 L-serine + 0.0079397 Siroheme + 0.0079397 sulfate + 0.0079397 Spermidine + 0.0079397 5,6,7,8-Tetrahydrofolate + 0.0079397 Thiamine diphosphate + 0.18684 L-threonine + 0.054496 L-tryptophan + 0.11104 L-tyrosine + 0.0018061 Undecaprenyl diphosphate + 0.028225 UTP + 0.30772 L-valine + 0.0079397 Zinc -> 0.0072242 Peptidoglycan polymer (n-1 subunits) + 41.257 ADP + 0.0079397 apoprotein + Produced biomass + 0.0079397 Cobinamide + 0.0079397 5,6-Dimethylbenzimidazole + 45.354 Water + 41.2491 hydrogenphosphate + 0.18489 Diphosphate  (cytosol)

18. Dimethyl sulfoxide reductase (Menaquinol 8) (DMSOR1), EC 1.8.5.3
   Dimethyl sulfoxide + Menaquinol 8 -> Dimethyl sulfide + Water + Menaquinone 8  (cytosol)
   Genes: (ECPA42_RS19465 or ECPA42_RS08755) and (ECPA42_RS08765 or ECPA42_RS19455) and (ECPA42_RS08760 or ECPA42_RS19460)

19. Dimethyl sulfoxide reductase (Menaquinol), periplasmatic (DMSORmqpp)
   Dimethyl sulfoxide [periplasm] + Menaquinol 8 [cytosol] -> Dimethyl sulfide [periplasm] + Water [periplasm] + Menaquinone 8 [cytosol]

20. Ammonia-forming cytochrome c nitrite reductase, periplasmic (Menaquinol), periplasmatic (NO2rPmqpp)
   2 proton [periplasm] + 3 Menaquinol 8 [cytosol] + Nitrite [periplasm] -> 2 Water [periplasm] + 3 Menaquinone 8 [cytosol] + Ammonium [periplasm]

21. Nitrate reductase (Menaquinol-8), periplasmatic (NO3R2pp)
   2 proton [cytosol] + Menaquinol 8 [cytosol] + Nitrate [cytosol] -> Water [cytosol] + 2 proton [periplasm] + Menaquinone 8 [cytosol] + Nitrite [cytosol]

22. Cytochrome c nitrite reductase (NTRIR5), EC 1.7.2.2
   6 Ferricytochrome c + 2 Water + Ammonium <-> 6 Ferrocytochrome C + 8 proton + Nitrite  (cytosol)
   Genes: ECPA42_RS00960

23. Respiratory nitrate reductase, periplasmic (Menaquinol), periplasmatic (NO3rPmqpp)
   Menaquinol 8 [cytosol] + Nitrate [periplasm] -> Water [periplasm] + Menaquinone 8 [cytosol] + Nitrite [periplasm]

24. Ammonia-forming cytochrome c nitrite reductase, periplasmic (Ubiquinol), periplasmatic (NO2rPuqpp)
   2 proton [periplasm] + Nitrite [periplasm] + 3 Ubiquinol-8 [cytosol] -> 2 Water [periplasm] + Ammonium [periplasm] + 3 Ubiquinone-8 [cytosol]

25. Trimethylamine N-oxide reductase (menaquinol 8) (TMAOR1), EC 1.6.6.9
   proton + Menaquinol 8 + Trimethylamine N-oxide -> Water + Menaquinone 8 + trimethylamine  (cytosol)
   Genes: (ECPA42_RS08760 or ECPA42_RS19460) and (ECPA42_RS19465 or ECPA42_RS08755) and (ECPA42_RS08765 or ECPA42_RS19455)

26. Trimethylamine N-oxide reductase menaquinol 8 (extracellular) irreversible, periplasmatic (TMAOR1epp)
   proton [periplasm] + Menaquinol 8 [cytosol] + Trimethylamine N-oxide [periplasm] -> Water [periplasm] + Menaquinone 8 [cytosol] + trimethylamine [periplasm]

27. Trimethylamine N-oxide reductase demethylmenaquinol 8 (extracellular), periplasmatic (TMAOR2epp)
   2-Demethylmenaquinol 8 [cytosol] + proton [periplasm] + Trimethylamine N-oxide [periplasm] <-> 2-Demethylmenaquinone 8 [cytosol] + Water [periplasm] + trimethylamine [periplasm]

28. Hydrogenase (Demethylmenaquinone-8: 2 protons) (HYD3), EC 1.12.99.6
   2-Demethylmenaquinone 8 + Hydrogen -> 2-Demethylmenaquinol 8  (cytosol)
   Genes: (ECPA42_RS06435 or ECPA42_RS18675) and (ECPA42_RS06450 or ECPA42_RS18670)

29. Dimethyl sulfoxide reductase (Demethylmenaquinol 8) (DMSOR2), EC 1.8.5.3
   2-Demethylmenaquinol 8 + Dimethyl sulfoxide -> 2-Demethylmenaquinone 8 + Dimethyl sulfide + Water  (cytosol)
   Genes: (ECPA42_RS08765 or ECPA42_RS19455) and (ECPA42_RS19465 or ECPA42_RS08755) and (ECPA42_RS19460 or ECPA42_RS08760)

30. NADH dehydrogenase (demethylmenaquinone-8 & 0 protons) (NADH9), EC 1.6.5.3
   2-Demethylmenaquinone 8 + proton + Nicotinamide adenine dinucleotide - reduced -> 2-Demethylmenaquinol 8 + Nicotinamide adenine dinucleotide  (cytosol)
   Genes: ECPA42_RS17415

31. Dimethyl sulfoxide reductase (2-demethylmenaquinone), periplasmatic (DMSORdmqpp)
   2-Demethylmenaquinol 8 [cytosol] + Dimethyl sulfoxide [periplasm] -> 2-Demethylmenaquinone 8 [cytosol] + Dimethyl sulfide [periplasm] + Water [periplasm]

32. Trimethylamine N-oxide reductase (demethylmenaquinol 8) (TMAOR2), EC 1.6.6.9
   2-Demethylmenaquinol 8 + proton + Trimethylamine N-oxide -> 2-Demethylmenaquinone 8 + Water + trimethylamine  (cytosol)
   Genes: (ECPA42_RS19460 or ECPA42_RS08760) and (ECPA42_RS08755 or ECPA42_RS19465) and (ECPA42_RS19455 or ECPA42_RS08765)

33. NADH dehydrogenase (ubiquinone-8 ) (NADH5), EC 1.6.5.3
   proton + Nicotinamide adenine dinucleotide - reduced + Ubiquinone-8 -> Nicotinamide adenine dinucleotide + Ubiquinol-8  (cytosol)
   Genes: ECPA42_RS17415

34. NADH dehydrogenase (ubiquinone-8 & 3.5 protons), periplasmatic (NADH6pp)
   4.5 proton [cytosol] + Nicotinamide adenine dinucleotide - reduced [cytosol] + Ubiquinone-8 [cytosol] -> 3.5 proton [periplasm] + Nicotinamide adenine dinucleotide [cytosol] + Ubiquinol-8 [cytosol]

35. Nitrate reductase (Ubiquinol-8), periplasmatic (NO3R1pp)
   2 proton [cytosol] + Nitrate [cytosol] + Ubiquinol-8 [cytosol] -> Water [cytosol] + 2 proton [periplasm] + Nitrite [cytosol] + Ubiquinone-8 [cytosol]

36. Respiratory nitrate reductase, periplasmic (Ubiquinol), periplasmatic (NO3rPuqpp)
   Nitrate [periplasm] + Ubiquinol-8 [cytosol] -> Water [periplasm] + Nitrite [periplasm] + Ubiquinone-8 [cytosol]

Genes: ECPA42_RS19465, ECPA42_RS08755, ECPA42_RS08765, ECPA42_RS19455, ECPA42_RS08760, ECPA42_RS19460, ECPA42_RS19270, ECPA42_RS01715, ECPA42_RS06435, ECPA42_RS18675, ECPA42_RS06450, ECPA42_RS18670, ECPA42_RS17415, ECPA42_RS00960